Path2Models BMID000000140996: D-Glutamine and D-glutamate metabolism
Organism: Yarrowia lipolytica (strain CLIB 122 / E 150)
3 reactions and 5 genes.
The model assigns no subsystems; reactions are grouped by the KEGG pathway of their KEGG reaction, so a group may be only a fragment of its pathway. Arrows are two-way because the pipeline did not curate directions.

1. L-Glutamine amidohydrolase (MNXR32746_i), EC 1.4.1.13, 1.4.7.1, 3.5.1.2, 3.5.1.38, 4.3.3.6, 6.3.5.4, 6.3.5.5
   H2O + L-glutamine zwitterion <-> NH4(+) + L-glutamate  (intracellular)
   Genes: YALI0D13024g or YALI0F00506g
   KEGG R00256

2. L-glutamate:NAD+ oxidoreductase (deaminating) (MNXR32818_i), EC 1.4.1.2, 1.4.1.3, 1.4.1.4
   H2O + NAD(+) + L-glutamate <-> H(+) + NADH(2-) + NH4(+) + 2-oxoglutarate  (intracellular)
   Genes: YALI0E09603g or YALI0F17820g or YALI0B19998g
   KEGG R00243

3. L-Glutamate:NADP+ oxidoreductase (deaminating) (MNXR33333_i), EC 1.4.1.13, 1.4.1.2, 1.4.1.3, 1.4.1.4
   H2O + NADP(+) + L-glutamate <-> H(+) + NH4(+) + 2-oxoglutarate + NADPH  (intracellular)
   Genes: YALI0F17820g or YALI0B19998g or YALI0E09603g
   KEGG R00248